A KEGG organism pathway
Organism: Xanthomonas prunicola (Prokaryotes > Bacteria > other Gammaproteobacteria > Xanthomonas) (part 2 of 2)
The steps and any description are KEGG's general ones. This genome's genes are matched to them by orthology.

Reaction sequence 13 (genes listed for only part of it):
2. 2,5-Diamino-6-(5-phospho-D-ribosylamino)pyrimidin-4(3H)-one => 5-Amino-6-(5'-phosphoribosylamino)uracil. 2,5-Diamino-6-(5-phospho-D-ribosylamino)pyrimidin-4(3H)-one + H2O <=> 5-Amino-6-(5'-phosphoribosylamino)uracil + Ammonia (R03459, EC 3.5.4.26). Catalysed by diaminohydroxyphosphoribosylaminopyrimidine deaminase / 5-amino-6-(5-phosphoribosylamino)uracil reductase: ribD (MUG10_06285).
3. 5-Amino-6-(5'-phosphoribosylamino)uracil => 5-Amino-6-(5'-phospho-D-ribitylamino)uracil. 5-Amino-6-(5'-phospho-D-ribitylamino)uracil + NADP+ <=> 5-Amino-6-(5'-phosphoribosylamino)uracil + NADPH + H+ (R03458, EC 1.1.1.193). Catalysed by diaminohydroxyphosphoribosylaminopyrimidine deaminase / 5-amino-6-(5-phosphoribosylamino)uracil reductase: ribD.
4. 5-Amino-6-(5'-phospho-D-ribitylamino)uracil => 5-Amino-6-(1-D-ribitylamino)uracil. 5-Amino-6-(5'-phospho-D-ribitylamino)uracil + H2O <=> 5-Amino-6-(1-D-ribitylamino)uracil + Orthophosphate (R07280, EC 3.1.3.104). Catalysed by FMN hydrolase / 5-amino-6-(5-phospho-D-ribitylamino)uracil phosphatase: MUG10_12205.
5. New starting compound: D-Ribulose 5-phosphate => L-3,4-Dihydroxybutan-2-one 4-phosphate. D-Ribulose 5-phosphate <=> L-3,4-Dihydroxybutan-2-one 4-phosphate + Formate (R07281, EC 4.1.99.12). Catalysed by 3,4-dihydroxy 2-butanone 4-phosphate synthase / GTP cyclohydrolase II: ribB.
6. 5-Amino-6-(1-D-ribitylamino)uracil + L-3,4-Dihydroxybutan-2-one 4-phosphate => 6,7-Dimethyl-8-(D-ribityl)lumazine. 5-Amino-6-(1-D-ribitylamino)uracil + L-3,4-Dihydroxybutan-2-one 4-phosphate <=> 6,7-Dimethyl-8-(D-ribityl)lumazine + 2 H2O + Orthophosphate (R04457, EC 2.5.1.78). Catalysed by 6,7-dimethyl-8-ribityllumazine synthase: ribH (MUG10_06265).
7. 6,7-Dimethyl-8-(D-ribityl)lumazine => Riboflavin. 2 6,7-Dimethyl-8-(D-ribityl)lumazine <=> Riboflavin + 5-Amino-6-(1-D-ribitylamino)uracil (R00066, EC 2.5.1.9). Catalysed by riboflavin synthase: MUG10_06275.
8. Riboflavin => FMN. Reaction R00549. No gene is listed for this step.
9. FMN => FAD. Reaction R00161. No gene is listed for this step.

Reaction sequence 14 (genes listed for only part of it):
1. Chorismate <=> 4-Hydroxybenzoate. 4-Hydroxybenzoate + Pyruvate <=> Chorismate (R01302, EC 4.1.3.40). Catalysed by chorismate lyase / 3-hydroxybenzoate synthase: MUG10_11600.
2. 4-Hydroxybenzoate + all-trans-Polyprenyl diphosphate => 4-Hydroxy-3-polyprenylbenzoate. all-trans-Polyprenyl diphosphate + 4-Hydroxybenzoate <=> 4-Hydroxy-3-polyprenylbenzoate + Diphosphate (R05000, EC 2.5.1.39). Catalysed by 4-hydroxybenzoate polyprenyltransferase: ubiA (MUG10_08315).
3. 4-Hydroxy-3-polyprenylbenzoate => 2-Polyprenylphenol. Reaction R04985. No gene is listed for this step.
4. 2-Polyprenylphenol => 2-Polyprenyl-6-hydroxyphenol. Reaction R08768. No gene is listed for this step.
5. 2-Polyprenyl-6-hydroxyphenol => 2-Polyprenyl-6-methoxyphenol. 2-Polyprenyl-6-hydroxyphenol + S-Adenosyl-L-methionine <=> 2-Polyprenyl-6-methoxyphenol + S-Adenosyl-L-homocysteine (R08769, EC 2.1.1.222). Catalysed by 2-polyprenyl-6-hydroxyphenyl methylase / 3-demethylubiquinone-9 3-methyltransferase: ubiG (MUG10_19685).
6. 2-Polyprenyl-6-methoxyphenol => 2-Methoxy-6-all-trans-polyprenyl-1,4-benzoquinol. 2-Polyprenyl-6-methoxyphenol + Oxygen <=> 2-Methoxy-6-all-trans-polyprenyl-1,4-benzoquinol + H2O (R12658, EC 1.14.13.-). Catalysed by 2-octaprenyl-6-methoxyphenol hydroxylase: ubiH (MUG10_05715).
7. 2-Methoxy-6-all-trans-polyprenyl-1,4-benzoquinol => 5-Methoxy-2-methyl-3-(all-trans-polyprenyl)benzene-1,4-diol. S-Adenosyl-L-methionine + 2-Methoxy-6-all-trans-polyprenyl-1,4-benzoquinol <=> S-Adenosyl-L-homocysteine + 5-Methoxy-2-methyl-3-(all-trans-polyprenyl)benzene-1,4-diol (R09737, EC 2.1.1.201). Catalysed by demethylmenaquinone methyltransferase / 2-methoxy-6-polyprenyl-1,4-benzoquinol methylase: ubiE (MUG10_06955).
8. 5-Methoxy-2-methyl-3-(all-trans-polyprenyl)benzene-1,4-diol => 3-Demethylubiquinol. 5-Methoxy-2-methyl-3-(all-trans-polyprenyl)benzene-1,4-diol + Reduced acceptor + Oxygen <=> 3-Demethylubiquinol + Acceptor + H2O (R12067, EC 1.14.99.60). Catalysed by 3-demethoxyubiquinol 3-hydroxylase: MUG10_05710; 3-demethoxyubiquinol 3-hydroxylase: coq7 (MUG10_07835).
9. 3-Demethylubiquinol => Ubiquinol. S-Adenosyl-L-methionine + 3-Demethylubiquinol <=> S-Adenosyl-L-homocysteine + Ubiquinol (R12657, EC 2.1.1.64). Catalysed by 2-polyprenyl-6-hydroxyphenyl methylase / 3-demethylubiquinone-9 3-methyltransferase: ubiG.

Reaction sequence 15 (genes listed for only part of it):
1. L-Tryptophan => L-Formylkynurenine. L-Tryptophan + Oxygen <=> L-Formylkynurenine (R00678, EC 1.13.11.11). Catalysed by tryptophan 2,3-dioxygenase: MUG10_08025.
2. L-Formylkynurenine => L-Kynurenine. Reaction R01959. No gene is listed for this step.
3. L-Kynurenine => 3-Hydroxy-L-kynurenine. L-Kynurenine + Oxygen + NADPH + H+ <=> 3-Hydroxy-L-kynurenine + NADP+ + H2O (R01960, EC 1.14.13.9). Catalysed by kynurenine 3-monooxygenase: MUG10_01405.
4. 3-Hydroxy-L-kynurenine => 3-Hydroxyanthranilate. 3-Hydroxy-L-kynurenine + H2O <=> 3-Hydroxyanthranilate + L-Alanine (R02668, EC 3.7.1.3). Catalysed by kynureninase: kynU (MUG10_01400).
5. 3-Hydroxyanthranilate => 2-Amino-3-carboxymuconate semialdehyde. 3-Hydroxyanthranilate + Oxygen <=> 2-Amino-3-carboxymuconate semialdehyde (R02665, EC 1.13.11.6). Catalysed by 3-hydroxyanthranilate 3,4-dioxygenase: MUG10_01390.
6. 2-Amino-3-carboxymuconate semialdehyde => Quinolinate. Quinolinate + H2O <=> 2-Amino-3-carboxymuconate semialdehyde (R04293). Non-enzymatic.
7. Quinolinate => Nicotinate D-ribonucleotide. Nicotinate D-ribonucleotide + Diphosphate + CO2 <=> Quinolinate + 5-Phospho-alpha-D-ribose 1-diphosphate (R03348, EC 2.4.2.19). Catalysed by nicotinate-nucleotide pyrophosphorylase (carboxylating): nadC (MUG10_18485).
8. Nicotinate D-ribonucleotide => Deamino-NAD+. ATP + Nicotinate D-ribonucleotide <=> Diphosphate + Deamino-NAD+ (R03005, EC 2.7.7.18). Catalysed by nicotinate-nucleotide adenylyltransferase: nadD (MUG10_17965).
9. Deamino-NAD+ => NAD+. ATP + Deamino-NAD+ + L-Glutamine + H2O <=> AMP + Diphosphate + NAD+ + L-Glutamate (R00257, EC 6.3.5.1). Catalysed by NAD+ synthase (glutamine-hydrolysing): MUG10_15725.

Reaction sequence 16:
1. L-Glutamine => Carbamoyl phosphate. 2 ATP + L-Glutamine + HCO3- + H2O <=> 2 ADP + Orthophosphate + L-Glutamate + Carbamoyl phosphate (R00575, EC 6.3.5.5). Catalysed by carbamoyl-phosphate synthase large subunit: carB (MUG10_22625); carbamoyl-phosphate synthase small subunit: carA (MUG10_22635).
2. Carbamoyl phosphate => N-Carbamoyl-L-aspartate. Carbamoyl phosphate + L-Aspartate <=> Orthophosphate + N-Carbamoyl-L-aspartate (R01397, EC 2.1.3.2). Catalysed by aspartate carbamoyltransferase catalytic subunit: MUG10_17280.
3. N-Carbamoyl-L-aspartate => (S)-Dihydroorotate. (S)-Dihydroorotate + H2O <=> N-Carbamoyl-L-aspartate (R01993, EC 3.5.2.3). Catalysed by dihydroorotase: MUG10_19745.
4. (S)-Dihydroorotate => Orotate. (S)-Dihydroorotate + Quinone <=> Orotate + Hydroquinone (R01868, EC 1.3.5.2). Catalysed by dihydroorotate dehydrogenase: MUG10_22920.
5. Orotate + 5-Phospho-alpha-D-ribose 1-diphosphate => Orotidine 5'-phosphate. Orotidine 5'-phosphate + Diphosphate <=> Orotate + 5-Phospho-alpha-D-ribose 1-diphosphate (R01870, EC 2.4.2.10). Catalysed by orotate phosphoribosyltransferase: pyrE (MUG10_12460).
6. Orotidine 5'-phosphate => UMP. Orotidine 5'-phosphate <=> UMP + CO2 (R00965, EC 4.1.1.23). Catalysed by orotidine-5'-phosphate decarboxylase: pyrF (MUG10_10900).

Reaction sequence 17 (genes listed for only part of it):
1. L-Glutamyl-tRNA(Glu) => (S)-4-Amino-5-oxopentanoate. Reaction R04109 (hemA), as in step 2 of reaction sequence 11.
2. (S)-4-Amino-5-oxopentanoate => 5-Aminolevulinate. Reaction R02272 (hemL), as in step 3 of reaction sequence 11.
3. 5-Aminolevulinate => Porphobilinogen. Reaction R00036 (hemB), as in step 4 of reaction sequence 11.
4. Porphobilinogen => Hydroxymethylbilane. Reaction R00084. No gene is listed for this step.
5. Hydroxymethylbilane => Uroporphyrinogen III. Reaction R03165 (MUG10_09240), as in step 6 of reaction sequence 11.
6. Uroporphyrinogen III => Precorrin 2. 2 S-Adenosyl-L-methionine + Uroporphyrinogen III <=> 2 S-Adenosyl-L-homocysteine + Precorrin 2 (R03194, EC 2.1.1.107). Catalysed by uroporphyrin-III C-methyltransferase: cobA (MUG10_21735); uroporphyrin-III C-methyltransferase: MUG10_09245.
7. Precorrin 2 => Sirohydrochlorin. Precorrin 2 + NAD+ <=> Sirohydrochlorin + NADH + H+ (R03947, EC 1.3.1.76). Catalysed by precorrin-2 dehydrogenase: MUG10_21770.
8. Sirohydrochlorin => Siroheme. Reaction R02864. No gene is listed for this step.

Reaction sequence 18 (genes listed for only part of it):
1. D-Erythrose 4-phosphate <=> 4-Phospho-D-erythronate. Reaction R01825. No gene is listed for this step.
2. 4-Phospho-D-erythronate <=> 2-Oxo-3-hydroxy-4-phosphobutanoate. Reaction R04210. No gene is listed for this step.
3. 2-Oxo-3-hydroxy-4-phosphobutanoate <=> O-Phospho-4-hydroxy-L-threonine. O-Phospho-4-hydroxy-L-threonine + 2-Oxoglutarate <=> 2-Oxo-3-hydroxy-4-phosphobutanoate + L-Glutamate (R05085, EC 2.6.1.52). Catalysed by phosphoserine aminotransferase: serC (MUG10_01205).
4. O-Phospho-4-hydroxy-L-threonine => 2-Amino-3-oxo-4-phosphonooxybutyrate. O-Phospho-4-hydroxy-L-threonine + NAD+ <=> 2-Amino-3-oxo-4-phosphonooxybutyrate + NADH + H+ (R05681, EC 1.1.1.262). Catalysed by 4-hydroxythreonine-4-phosphate dehydrogenase: pdxA (MUG10_05750).
5. 2-Amino-3-oxo-4-phosphonooxybutyrate => 3-Amino-2-oxopropyl phosphate. 2-Amino-3-oxo-4-phosphonooxybutyrate <=> 3-Amino-2-oxopropyl phosphate + CO2 (R07406, EC 1.1.1.262). Catalysed by 4-hydroxythreonine-4-phosphate dehydrogenase: pdxA.
6. 3-Amino-2-oxopropyl phosphate => Pyridoxine phosphate. 3-Amino-2-oxopropyl phosphate + 1-Deoxy-D-xylulose 5-phosphate <=> Pyridoxine phosphate + Orthophosphate + 2 H2O (R05838, EC 2.6.99.2). Catalysed by pyridoxine 5-phosphate synthase: MUG10_10350.
7. Pyridoxine phosphate => Pyridoxal phosphate. Pyridoxine phosphate + Oxygen <=> Hydrogen peroxide + Pyridoxal phosphate (R00278, EC 1.4.3.5). Catalysed by pyridoxamine 5'-phosphate oxidase: pdxH (MUG10_16815).

Reaction sequence 19 (genes listed for only part of it):
1. Tetrahydrofolate => 5,10-Methylenetetrahydrofolate. 5,10-Methylenetetrahydrofolate + Glycine + H2O <=> Tetrahydrofolate + L-Serine (R00945, EC 2.1.2.1). Catalysed by glycine hydroxymethyltransferase: MUG10_06300.
2. 5,10-Methylenetetrahydrofolate <=> 5,10-Methenyltetrahydrofolate. 5,10-Methylenetetrahydrofolate + NADP+ <=> 5,10-Methenyltetrahydrofolate + NADPH (R01220, EC 1.5.1.5). Catalysed by methylenetetrahydrofolate dehydrogenase (NADP+) / methenyltetrahydrofolate cyclohydrolase: folD (MUG10_20130).
3. 5,10-Methenyltetrahydrofolate <=> 10-Formyltetrahydrofolate. 5,10-Methenyltetrahydrofolate + H2O <=> 10-Formyltetrahydrofolate + H+ (R01655, EC 3.5.4.9). Catalysed by methylenetetrahydrofolate dehydrogenase (NADP+) / methenyltetrahydrofolate cyclohydrolase: folD.
4. 10-Formyltetrahydrofolate => Tetrahydrofolate. Reaction R00943. No gene is listed for this step.

Further reactions:
- 1,4-Dihydroxy-2-naphthoyl-CoA => 1,4-Dihydroxy-2-naphthoate. 1,4-Dihydroxy-2-naphthoyl-CoA + H2O <=> 1,4-Dihydroxy-2-naphthoate + CoA (R07262, EC 3.1.2.28). Catalysed by 1,4-dihydroxy-2-naphthoyl-CoA hydrolase: MUG10_09350.
- 1-Deoxy-D-xylulose 5-phosphate + Iminoglycine + Thiocarboxy-[sulfur-carrier protein] => 2-[(2R,5Z)-2-Carboxy-4-methylthiazol-5(2H)-ylidene]ethyl phosphate. 1-Deoxy-D-xylulose 5-phosphate + Iminoglycine + Thiocarboxy-[sulfur-carrier protein] <=> 2-[(2R,5Z)-2-Carboxy-4-methylthiazol-5(2H)-ylidene]ethyl phosphate + Sulfur-carrier protein + 2 H2O (R10247, EC 2.8.1.10). Catalysed by thiazole synthase: MUG10_15550.
- Aminoimidazole ribotide => 4-Amino-2-methyl-5-(phosphooxymethyl)pyrimidine. Aminoimidazole ribotide + S-Adenosyl-L-methionine <=> 4-Amino-2-methyl-5-(phosphooxymethyl)pyrimidine + 5'-Deoxyadenosine + L-Methionine + Formate + CO (R03472, EC 4.1.99.17). Catalysed by phosphomethylpyrimidine synthase: thiC (MUG10_14700).
- Thiamin monophosphate => Thiamin diphosphate. ATP + Thiamin monophosphate <=> ADP + Thiamin diphosphate (R00617, EC 2.7.4.16). Catalysed by thiamine-monophosphate kinase: thiL (MUG10_06255).
- Demethylmenaquinol => Menaquinol. Demethylmenaquinol + S-Adenosyl-L-methionine <=> Menaquinol + S-Adenosyl-L-homocysteine (R09736, EC 2.1.1.163). Catalysed by demethylmenaquinone methyltransferase / 2-methoxy-6-polyprenyl-1,4-benzoquinol methylase: ubiE.
- Coproporphyrin III => Fe-coproporphyrin III. Fe-coproporphyrin III + 2 H+ <=> Coproporphyrin III + Fe2+ (R11329, EC 4.99.1.9). Catalysed by protoporphyrin/coproporphyrin ferrochelatase: hemH.
- D-Glucose 1-phosphate => UDP-glucose. UTP + D-Glucose 1-phosphate <=> Diphosphate + UDP-glucose (R00289, EC 2.7.7.9). Catalysed by UTP--glucose-1-phosphate uridylyltransferase: galU (MUG10_20115).
- UDP-glucose => UDP-glucuronate. UDP-glucose + H2O + 2 NAD+ <=> UDP-glucuronate + 2 NADH + 2 H+ (R00286, EC 1.1.1.22). Catalysed by UDPglucose 6-dehydrogenase: MUG10_01655.
- L-Gulonate => L-Gulono-1,4-lactone. L-Gulono-1,4-lactone + H2O <=> L-Gulonate (R02933, EC 3.1.1.17). Catalysed by gluconolactonase: MUG10_11060.
- Thiamin monophosphate => Thiamine. Thiamin monophosphate + H2O <=> Thiamine + Orthophosphate (R02135, EC 3.1.3.1). Catalysed by alkaline phosphatase: MUG10_18065.
- 3-Aminopropanal => beta-Alanine. 3-Aminopropanal + NAD+ + H2O <=> beta-Alanine + NADH + H+ (R00904, EC 1.2.1.3). Catalysed by aldehyde dehydrogenase (NAD+): MUG10_05665.
- 8-Amino-7-(carboxyamino)nonanoate => Dethiobiotin. 8-Amino-7-(carboxyamino)nonanoate + ATP <=> Dethiobiotin + ADP + Orthophosphate (R12934, EC 6.3.3.3). Catalysed by dethiobiotin synthetase: bioD.
- Phylloquinone => Phylloquinol. Phylloquinone + NADH + H+ <=> Phylloquinol + NAD+ (R03816, EC 1.6.5.2). Catalysed by NAD(P)H dehydrogenase (quinone): wrbA (MUG10_05395), MUG10_13340; NAD(P)H dehydrogenase (quinone): MUG10_08605.
- Heme => Heme O. Heme + H2O + trans,trans-Farnesyl diphosphate <=> Heme O + Diphosphate (R07411, EC 2.5.1.141). Catalysed by heme o synthase: cyoE (MUG10_12575).
- Heme O => Heme A. Heme O + H2O + 2 Acceptor <=> Heme A + 2 Reduced acceptor (R07412, EC 1.17.99.9). Catalysed by heme a synthase: MUG10_12570.
- GTP => 7,8-Dihydroneopterin 3'-triphosphate. GTP + H2O <=> 7,8-Dihydroneopterin 3'-triphosphate + Formate (R00424, EC 3.5.4.16). Catalysed by GTP cyclohydrolase IA: folE.
- 7,8-Dihydroneopterin 3'-triphosphate => 6-Pyruvoyltetrahydropterin. 7,8-Dihydroneopterin 3'-triphosphate <=> 6-Pyruvoyltetrahydropterin + Triphosphate (R04286, EC 4.2.3.12). Catalysed by 6-pyruvoyltetrahydropterin/6-carboxytetrahydropterin synthase: queD (MUG10_13855).
- Menaquinone => Menaquinol. Menaquinone + H+ + NADH <=> Menaquinol + NAD+ (R02964, EC 1.6.5.2). Catalysed by NAD(P)H dehydrogenase (quinone): wrbA, MUG10_13340; NAD(P)H dehydrogenase (quinone): MUG10_08605.
- NAD+ => NADP+. ATP + NAD+ <=> ADP + NADP+ (R00104, EC 2.7.1.23). Catalysed by NAD+ kinase: MUG10_01435.
- Dihydrofolate <=> Folate. Dihydrofolate + NAD+ <=> Folate + NADH + H+ (R02235, EC 1.5.1.3). Catalysed by dihydrofolate reductase: MUG10_05770.
- Folate => Tetrahydrofolate. Tetrahydrofolate + 2 NAD+ <=> Folate + 2 NADH + 2 H+ (R00937, EC 1.5.1.3). Catalysed by dihydrofolate reductase: MUG10_05770.
- Tetrahydrofolate <=> THF-L-glutamate. ATP + Tetrahydrofolate + L-Glutamate <=> ADP + Orthophosphate + THF-L-glutamate (R00942, EC 6.3.2.17). Catalysed by dihydrofolate synthase / folylpolyglutamate synthase: folC.
- Folate => Tetrahydrofolate. Tetrahydrofolate + 2 NADP+ <=> Folate + 2 NADPH + 2 H+ (R00940, EC 1.5.1.3). Catalysed by dihydrofolate reductase: MUG10_05770.
- Dihydrofolate <=> Folate. Dihydrofolate + NADP+ <=> Folate + NADPH + H+ (R02236, EC 1.5.1.3). Catalysed by dihydrofolate reductase: MUG10_05770.
- UDP-glucuronate <=> UDP-D-galacturonate (R01385, EC 5.1.3.6). Catalysed by UDP-glucuronate 4-epimerase: MUG10_12435.
- Enzyme N6-(dihydrolipoyl)lysine <=> Enzyme N6-(lipoyl)lysine. Enzyme N6-(dihydrolipoyl)lysine + NAD+ <=> Enzyme N6-(lipoyl)lysine + NADH + H+ (R07618, EC 1.8.1.4). Catalysed by dihydrolipoyl dehydrogenase: lpdA (MUG10_01760), lpdA (MUG10_13635).
- Pyridoxal <=> Pyridoxal phosphate. ATP + Pyridoxal <=> ADP + Pyridoxal phosphate (R00174, EC 2.7.1.35). Catalysed by pyridoxine kinase: pdxY (MUG10_01820).
- L-Methionine => S-Adenosyl-L-methionine. Orthophosphate + Diphosphate + S-Adenosyl-L-methionine <=> ATP + L-Methionine + H2O (R00177, EC 2.5.1.6). Catalysed by S-adenosylmethionine synthetase: metK (MUG10_05925).
- Nicotinate => Nicotinate D-ribonucleotide. Nicotinate D-ribonucleotide + Diphosphate + ADP + Orthophosphate <=> Nicotinate + 5-Phospho-alpha-D-ribose 1-diphosphate + ATP + H2O + H+ (R01724, EC 6.3.4.21). Catalysed by nicotinate phosphoribosyltransferase: pncB (MUG10_06345).
- Cob(I)alamin => Cobamide coenzyme. ATP + Cob(I)alamin <=> Triphosphate + Cobamide coenzyme (R01492, EC 2.5.1.17). Catalysed by cob(I)alamin adenosyltransferase: MUG10_05730; cob(I)alamin adenosyltransferase: cobO.
- Biopterin => Tetrahydrobiopterin. Tetrahydrobiopterin + 2 NADP+ <=> Biopterin + 2 NADPH + 2 H+ (R01812, EC 1.5.1.33). Catalysed by pteridine reductase: MUG10_06715.
- Pyridoxine <=> Pyridoxine phosphate. ATP + Pyridoxine <=> ADP + Pyridoxine phosphate (R01909, EC 2.7.1.35). Catalysed by pyridoxine kinase: pdxY.
- 3-(4-Hydroxyphenyl)pyruvate => Homogentisate. 3-(4-Hydroxyphenyl)pyruvate + Oxygen <=> Homogentisate + CO2 (R02521, EC 1.13.11.27). Catalysed by 4-hydroxyphenylpyruvate dioxygenase: hppD (MUG10_08005).
- Biopterin => 7,8-Dihydrobiopterin. 7,8-Dihydrobiopterin + NADP+ <=> Biopterin + NADPH + H+ (R12644, EC 1.5.1.33). Catalysed by pteridine reductase: MUG10_06715.
- 7,8-Dihydrobiopterin => Tetrahydrobiopterin. Tetrahydrobiopterin + NADP+ <=> 7,8-Dihydrobiopterin + NADPH + H+ (R11765, EC 1.5.1.3, 1.5.1.33). Catalysed by dihydrofolate reductase: MUG10_05770; pteridine reductase: MUG10_06715.
- THF-polyglutamate <=> THF-polyglutamate. ATP + THF-polyglutamate(n) + L-Glutamate <=> ADP + Orthophosphate + THF-polyglutamate(n+1) (R04241, EC 6.3.2.17). Catalysed by dihydrofolate synthase / folylpolyglutamate synthase: folC.

This pathway is Biosynthesis of cofactors - Xanthomonas prunicola.
KEGG pathway xpr01240

Modules complete in this genome:
- Tetrahydrofolate biosynthesis, GTP => THF (M00126)
- Adenine ribonucleotide biosynthesis, IMP => ADP,ATP (M00049)
- Pyrimidine ribonucleotide biosynthesis, UMP => UDP/UTP,CDP/CTP (M00052)
- Glutathione biosynthesis, glutamate => glutathione (M00118)
- Pantothenate biosynthesis, valine/L-aspartate => pantothenate (M00119)
- Coenzyme A biosynthesis, pantothenate => CoA (M00120)
- Cobalamin biosynthesis, cobyrinate a,c-diamide => cobalamin (M00122)
- Biotin biosynthesis, pimeloyl-ACP/CoA => biotin (M00123)
- Lipoic acid biosynthesis, plants and bacteria, octanoyl-ACP => dihydrolipoyl-E2/H (M00881)
- Molybdenum cofactor biosynthesis, GTP => molybdenum cofactor (M00880)
